ROS detoxification in Listeria monocytogenes
Subsystem of Listeria_monocytogenes_4a_L99 (opencobra/cobratoolbox), a genome-scale metabolic model of Listeria monocytogenes. It holds 3 reactions and 4 genes.

- 2 H+ + 2 superoxide → Hydrogen peroxide + O2 in the cytosol. Superoxide Dismutase (EC 1.15.1.1), encoded by 565047.3.peg.1518.
- Hydrogen peroxide + Reduced thioredoxin → 2 H2O + Oxidized thioredoxin in the cytosol. hydrogen peroxide reductase (thioredoxin) (EC 1.11.1.15, 1.11.1.16), encoded by 565047.3.peg.2938 or 565047.3.peg.1227.
- 2 Hydrogen peroxide → 2 H2O + O2 in the cytosol. Hydrogen-Peroxide:Hydrogen-Peroxide Oxidoreductase Ec:1.11.1.6, encoded by 565047.3.peg.2892.

Genes: 565047.3.peg.1518, 565047.3.peg.2938, 565047.3.peg.1227, 565047.3.peg.2892